# Biosynthesis of secondary metabolites - Sphingomonas paucimobilis (part 2 of 3)
KEGG pathway spau01110
Organism: Sphingomonas paucimobilis (Prokaryotes > Bacteria > Alphaproteobacteria > Sphingomonas)
Genes are placed on KEGG's reference pathway by orthology. The organism may not use every step.

Siroheme biosynthesis, glutamyl-tRNA => siroheme (module M00846, partly present)
3. 5-Aminolevulinate <=> Porphobilinogen. Reaction R00036 (hemB), as in step 4 of module M00121.
4. Porphobilinogen <=> Hydroxymethylbilane. Reaction R00084 (DRN02_013285), as in step 5 of module M00121.
5. Hydroxymethylbilane <=> Uroporphyrinogen III. Reaction R03165 (DRN02_013290), as in step 6 of module M00121.
6. Uroporphyrinogen III <=> Precorrin 2. 2 S-Adenosyl-L-methionine + Uroporphyrinogen III <=> 2 S-Adenosyl-L-homocysteine + Precorrin 2 (R03194, EC 2.1.1.107). Catalysed by uroporphyrin-III C-methyltransferase / precorrin-2 dehydrogenase / sirohydrochlorin ferrochelatase: DRN02_012180; uroporphyrin-III C-methyltransferase: cobA (DRN02_000420), cobA (DRN02_016925), cobA (DRN02_017330).
7. Precorrin 2 <=> Sirohydrochlorin. Precorrin 2 + NAD+ <=> Sirohydrochlorin + NADH + H+ (R03947, EC 1.3.1.76). Catalysed by uroporphyrin-III C-methyltransferase / precorrin-2 dehydrogenase / sirohydrochlorin ferrochelatase: DRN02_012180.
8. Sirohydrochlorin <=> Siroheme. Siroheme + 2 H+ <=> Fe2+ + Sirohydrochlorin (R02864, EC 4.99.1.4). Catalysed by uroporphyrin-III C-methyltransferase / precorrin-2 dehydrogenase / sirohydrochlorin ferrochelatase: DRN02_012180.

Ubiquinone biosynthesis, prokaryotes, chorismate (+ polyprenyl-PP) => ubiquinol (module M00117, partly present)
1. Chorismate <=> 4-Hydroxybenzoate. Reaction R01302. No gene is listed for this step.
2. 4-Hydroxybenzoate + all-trans-Polyprenyl diphosphate <=> 4-Hydroxy-3-polyprenylbenzoate. all-trans-Polyprenyl diphosphate + 4-Hydroxybenzoate <=> 4-Hydroxy-3-polyprenylbenzoate + Diphosphate (R05000, EC 2.5.1.39). Catalysed by 4-hydroxybenzoate polyprenyltransferase: DRN02_009715.
3. 4-Hydroxy-3-polyprenylbenzoate <=> 2-Polyprenylphenol. Reaction R04985. No gene is listed for this step.
4. 2-Polyprenylphenol <=> 2-Polyprenyl-6-hydroxyphenol. Reaction R08768. No gene is listed for this step.
5. 2-Polyprenyl-6-hydroxyphenol <=> 2-Polyprenyl-6-methoxyphenol. 2-Polyprenyl-6-hydroxyphenol + S-Adenosyl-L-methionine <=> 2-Polyprenyl-6-methoxyphenol + S-Adenosyl-L-homocysteine (R08769, EC 2.1.1.222). Catalysed by 2-polyprenyl-6-hydroxyphenyl methylase / 3-demethylubiquinone-9 3-methyltransferase: ubiG (DRN02_013925).
6. 2-Polyprenyl-6-methoxyphenol <=> 2-Methoxy-6-all-trans-polyprenyl-1,4-benzoquinol. 2-Polyprenyl-6-methoxyphenol + Oxygen <=> 2-Methoxy-6-all-trans-polyprenyl-1,4-benzoquinol + H2O (R12658, EC 1.14.13.-). Catalysed by 2-octaprenyl-6-methoxyphenol hydroxylase: DRN02_013320.
7. 2-Methoxy-6-all-trans-polyprenyl-1,4-benzoquinol <=> 5-Methoxy-2-methyl-3-(all-trans-polyprenyl)benzene-1,4-diol. S-Adenosyl-L-methionine + 2-Methoxy-6-all-trans-polyprenyl-1,4-benzoquinol <=> S-Adenosyl-L-homocysteine + 5-Methoxy-2-methyl-3-(all-trans-polyprenyl)benzene-1,4-diol (R09737, EC 2.1.1.201). Catalysed by demethylmenaquinone methyltransferase / 2-methoxy-6-polyprenyl-1,4-benzoquinol methylase: DRN02_018735.
8. 5-Methoxy-2-methyl-3-(all-trans-polyprenyl)benzene-1,4-diol <=> 3-Demethylubiquinol. 5-Methoxy-2-methyl-3-(all-trans-polyprenyl)benzene-1,4-diol + Reduced acceptor + Oxygen <=> 3-Demethylubiquinol + Acceptor + H2O (R12067, EC 1.14.99.60). Catalysed by 3-demethoxyubiquinol 3-hydroxylase: DRN02_009915.
9. 3-Demethylubiquinol <=> Ubiquinol. S-Adenosyl-L-methionine + 3-Demethylubiquinol <=> S-Adenosyl-L-homocysteine + Ubiquinol (R12657, EC 2.1.1.64). Catalysed by 2-polyprenyl-6-hydroxyphenyl methylase / 3-demethylubiquinone-9 3-methyltransferase: ubiG.

Ornithine-ammonia cycle (module M00978, partly present)
1. Ammonia <=> L-Glutamine. ATP + L-Glutamate + Ammonia <=> ADP + Orthophosphate + L-Glutamine (R00253, EC 6.3.1.2). Catalysed by glutamine synthetase: glnA (DRN02_001110).
2. L-Glutamine <=> Carbamoyl phosphate. 2 ATP + L-Glutamine + HCO3- + H2O <=> 2 ADP + Orthophosphate + L-Glutamate + Carbamoyl phosphate (R00575, EC 6.3.5.5). Catalysed by carbamoyl-phosphate synthase large subunit: carB (DRN02_006310); carbamoyl-phosphate synthase small subunit: carA (DRN02_006320).
3. Carbamoyl phosphate <=> L-Citrulline. Carbamoyl phosphate + L-Ornithine <=> Orthophosphate + L-Citrulline (R01398, EC 2.1.3.3). Catalysed by ornithine carbamoyltransferase: argF (DRN02_016750).
4. L-Citrulline <=> N-(L-Arginino)succinate. ATP + L-Citrulline + L-Aspartate <=> AMP + Diphosphate + N-(L-Arginino)succinate (R01954, EC 6.3.4.5). Catalysed by argininosuccinate synthase: DRN02_012660.
5. N-(L-Arginino)succinate <=> L-Arginine. N-(L-Arginino)succinate <=> Fumarate + L-Arginine (R01086, EC 4.3.2.1). Catalysed by argininosuccinate lyase: argH (DRN02_012195).
6. L-Arginine <=> CO2 + Ammonia. Reaction R13308. No gene is listed for this step.

Pantothenate biosynthesis, valine/L-aspartate => pantothenate (module M00119, partly present)
1. L-Valine <=> 3-Methyl-2-oxobutanoic acid. Reaction R01214 (DRN02_004050), as in step 5 of module M00019.
2. 3-Methyl-2-oxobutanoic acid <=> 2-Dehydropantoate. 5,10-Methylenetetrahydrofolate + 3-Methyl-2-oxobutanoic acid + H2O <=> Tetrahydrofolate + 2-Dehydropantoate (R01226, EC 2.1.2.11). Catalysed by 3-methyl-2-oxobutanoate hydroxymethyltransferase: panB (DRN02_003800).
3. 2-Dehydropantoate <=> (R)-Pantoate. Reaction R02472. No gene is listed for this step.
4. New starting compound: L-Aspartate <=> beta-Alanine. Reaction R00489. No gene is listed for this step.
5. (R)-Pantoate + beta-Alanine <=> Pantothenate. ATP + (R)-Pantoate + beta-Alanine <=> AMP + Diphosphate + Pantothenate (R02473, EC 6.3.2.1). Catalysed by pantoate--beta-alanine ligase: DRN02_011510.

C10-C20 isoprenoid biosynthesis, bacteria (module M00364, partly present)
1. Dimethylallyl diphosphate + Isopentenyl diphosphate <=> Geranyl diphosphate. Dimethylallyl diphosphate + Isopentenyl diphosphate <=> Diphosphate + Geranyl diphosphate (R01658, EC 2.5.1.1). Catalysed by farnesyl diphosphate synthase: DRN02_009195.
2. Geranyl diphosphate + Isopentenyl diphosphate <=> trans,trans-Farnesyl diphosphate. Geranyl diphosphate + Isopentenyl diphosphate <=> Diphosphate + trans,trans-Farnesyl diphosphate (R02003, EC 2.5.1.10). Catalysed by farnesyl diphosphate synthase: DRN02_009195.
3. trans,trans-Farnesyl diphosphate + Isopentenyl diphosphate <=> Geranylgeranyl diphosphate. Reaction R02061. No gene is listed for this step.

Lutein biosynthesis, plants, lycopene => lutein (module M01040, partly present)
1. Lycopene <=> delta-Carotene. Reaction R06963. No gene is listed for this step.
2. delta-Carotene <=> alpha-Carotene (R06962, EC 5.5.1.19). Catalysed by lycopene beta-cyclase: crtY.
3. alpha-Carotene <=> Zeinoxanthin. alpha-Carotene + 2 Reduced ferredoxin + H+ + Oxygen <=> Zeinoxanthin + 2 Oxidized ferredoxin + H2O (R07530, EC 1.14.15.24). Catalysed by beta-carotene 3-hydroxylase: DRN02_013365.
4. Zeinoxanthin <=> Lutein. Reaction R07531. No gene is listed for this step.

Further reactions
Delta7-Avenasterol <=> 5-Dehydroavenasterol. Delta7-Avenasterol + 2 Ferrocytochrome b5 + Oxygen + 2 H+ <=> 5-Dehydroavenasterol + 2 Ferricytochrome b5 + 2 H2O (R07486, EC 1.14.19.20). Catalysed by Delta7-sterol 5-desaturase: DRN02_014660.
Episterol <=> 5-Dehydroepisterol. Episterol + 2 Ferrocytochrome b5 + Oxygen + 2 H+ <=> 5-Dehydroepisterol + 2 Ferricytochrome b5 + 2 H2O (R07491, EC 1.14.19.20). Catalysed by Delta7-sterol 5-desaturase: DRN02_014660.
3-Oxo-OPC8-CoA <=> OPC6-CoA. OPC6-CoA + Acetyl-CoA <=> CoA + 3-Oxo-OPC8-CoA (R07891, EC 2.3.1.16). Catalysed by acetyl-CoA acyltransferase: DRN02_006235.
3-Oxo-OPC6-CoA <=> OPC4-CoA. OPC4-CoA + Acetyl-CoA <=> CoA + 3-Oxo-OPC6-CoA (R07895, EC 2.3.1.16). Catalysed by acetyl-CoA acyltransferase: DRN02_006235.
3-Oxo-OPC4-CoA <=> (+)-7-Isojasmonic acid CoA. (+)-7-Isojasmonic acid CoA + Acetyl-CoA <=> CoA + 3-Oxo-OPC4-CoA (R07899, EC 2.3.1.16). Catalysed by acetyl-CoA acyltransferase: DRN02_006235.
Acetyl-CoA <=> Acetoacetyl-CoA. 2 Acetyl-CoA <=> CoA + Acetoacetyl-CoA (R00238, EC 2.3.1.16, 2.3.1.9). Catalysed by acetyl-CoA C-acetyltransferase: DRN02_010045, DRN02_017425; acetyl-CoA acyltransferase: DRN02_006235.
2-Phosphoglycolate <=> Glycolate. 2-Phosphoglycolate + H2O <=> Glycolate + Orthophosphate (R01334, EC 3.1.3.18). Catalysed by phosphoglycolate phosphatase: DRN02_002980, DRN02_008825.
Hydrogen peroxide <=> Oxygen. 2 Hydrogen peroxide <=> Oxygen + 2 H2O (R00009, EC 1.11.1.6). Catalysed by catalase: DRN02_016435, DRN02_018460.
Glycine <=> L-Serine. 5,10-Methylenetetrahydrofolate + Glycine + H2O <=> Tetrahydrofolate + L-Serine (R00945, EC 2.1.2.1). Catalysed by glycine hydroxymethyltransferase: DRN02_000790, DRN02_004570, DRN02_011455.
Hydroxypyruvate <=> D-Glycerate. D-Glycerate + NAD+ <=> Hydroxypyruvate + NADH + H+ (R01388, EC 1.1.1.26). Catalysed by glyoxylate reductase: DRN02_017415.
D-Glycerate <=> 3-Phospho-D-glycerate. ATP + D-Glycerate <=> ADP + 3-Phospho-D-glycerate (R01514, EC 2.7.1.31). Catalysed by D-glycerate 3-kinase: DRN02_018130.
Glycine <=> Ammonia. Glycine + Tetrahydrofolate + NAD+ <=> 5,10-Methylenetetrahydrofolate + Ammonia + CO2 + NADH + H+ (R01221, EC 1.4.1.27). Catalysed by glycine cleavage system P protein (glycine dehydrogenase) subunit 1: DRN02_008570; glycine cleavage system P protein (glycine dehydrogenase) subunit 2: DRN02_008565; dihydrolipoyl dehydrogenase: lpdA (DRN02_008205), lpdA (DRN02_016265); glycine cleavage system T protein (aminomethyltransferase): gcvT (DRN02_008585); glycine cleavage system H protein: gcvH (DRN02_008580).
Demethylmenaquinol <=> Menaquinol. Demethylmenaquinol + S-Adenosyl-L-methionine <=> Menaquinol + S-Adenosyl-L-homocysteine (R09736, EC 2.1.1.163). Catalysed by demethylmenaquinone methyltransferase / 2-methoxy-6-polyprenyl-1,4-benzoquinol methylase: DRN02_018735.
D-Fructose 6-phosphate <=> D-Mannose 6-phosphate. D-Mannose 6-phosphate <=> D-Fructose 6-phosphate (R00772, EC 5.3.1.8). Catalysed by mannose-6-phosphate isomerase: DRN02_016820.
D-Mannose 6-phosphate <=> D-Mannose 1-phosphate (R01818, EC 5.4.2.8). Catalysed by phosphomannomutase: DRN02_011525.
D-Mannose 1-phosphate <=> GDP-mannose. GTP + D-Mannose 1-phosphate <=> Diphosphate + GDP-mannose (R00885, EC 2.7.7.13). Catalysed by mannose-1-phosphate guanylyltransferase: DRN02_004210.
L-Galactose <=> L-Galactono-1,4-lactone. L-Galactose + NAD+ <=> L-Galactono-1,4-lactone + NADH + H+ (R07675, EC 1.1.1.122). Catalysed by D-threo-aldose 1-dehydrogenase: DRN02_018150.
Glycine <=> 5-Aminolevulinate. Succinyl-CoA + Glycine <=> 5-Aminolevulinate + CoA + CO2 (R00830, EC 2.3.1.37). Catalysed by 5-aminolevulinate synthase: hemA (DRN02_004605), hemA (DRN02_011475).
Anthraniloyl-CoA <=> 2-Methylquinolin-4-ol. Anthraniloyl-CoA + 2 Malonyl-CoA <=> 2-Methylquinolin-4-ol + 3 CO2 + 3 CoA (R12049, EC 2.3.1.-). Catalysed by acyl carrier protein: DRN02_001825, DRN02_007880.
Indoleglycerol phosphate <=> Indole. Indoleglycerol phosphate <=> Indole + D-Glyceraldehyde 3-phosphate (R02340, EC 4.2.1.20). Catalysed by tryptophan synthase alpha chain: DRN02_003265, DRN02_004625; tryptophan synthase beta chain: trpB.
L-Methionine <=> S-Adenosyl-L-methionine. Orthophosphate + Diphosphate + S-Adenosyl-L-methionine <=> ATP + L-Methionine + H2O (R00177, EC 2.5.1.6). Catalysed by S-adenosylmethionine synthetase: DRN02_016405.
L-Tryptophan <=> 7-Chloro-L-tryptophan. L-Tryptophan + FADH2 + Cl- + Oxygen + H+ <=> 7-Chloro-L-tryptophan + FAD + 2 H2O (R09570, EC 1.14.19.9). Catalysed by tryptophan 7-halogenase: DRN02_000480, DRN02_000485, DRN02_000490, DRN02_000915, DRN02_002165, DRN02_003950, DRN02_005970, DRN02_006165, DRN02_015540.
Canthaxanthin <=> Phoenicoxanthin. Canthaxanthin + 2 Reduced ferredoxin + H+ + Oxygen <=> Phoenicoxanthin + 2 Oxidized ferredoxin + H2O (R07568, EC 1.14.15.24). Catalysed by beta-carotene 3-hydroxylase: DRN02_013365.
Phoenicoxanthin <=> Astaxanthin. Phoenicoxanthin + 2 Reduced ferredoxin + H+ + Oxygen <=> Astaxanthin + 2 Oxidized ferredoxin + H2O (R07572, EC 1.14.15.24). Catalysed by beta-carotene 3-hydroxylase: DRN02_013365.
L-Arogenate <=> L-Phenylalanine. L-Arogenate <=> L-Phenylalanine + H2O + CO2 (R00691, EC 4.2.1.51). Catalysed by prephenate dehydratase: DRN02_009435.
L-Glutamate + L-Cysteine => gamma-L-Glutamyl-L-cysteine. ATP + L-Glutamate + L-Cysteine <=> ADP + Orthophosphate + gamma-L-Glutamyl-L-cysteine (R00894, EC 6.3.2.2). Catalysed by glutamate---cysteine ligase: DRN02_009685.
L-Histidine => Hercynine. L-Histidine + 3 S-Adenosyl-L-methionine + H+ <=> Hercynine + 3 S-Adenosyl-L-homocysteine (R01169, EC 2.1.1.44). Catalysed by L-histidine Nalpha-methyltransferase: egtD (DRN02_014595).
trans,trans-Farnesyl diphosphate <=> di-trans,poly-cis-Undecaprenyl diphosphate. trans,trans-Farnesyl diphosphate + 8 Isopentenyl diphosphate <=> di-trans,poly-cis-Undecaprenyl diphosphate + 8 Diphosphate (R06447, EC 2.5.1.31). Catalysed by undecaprenyl diphosphate synthase: uppS (DRN02_004860).
trans,trans-Farnesyl diphosphate <=> all-trans-Octaprenyl diphosphate. trans,trans-Farnesyl diphosphate + 5 Isopentenyl diphosphate <=> all-trans-Octaprenyl diphosphate + 5 Diphosphate (R09248, EC 2.5.1.90). Catalysed by octaprenyl-diphosphate synthase: DRN02_015970.
Acyl-carrier protein + Malonyl-CoA <=> Malonyl-[acyl-carrier protein]. Malonyl-CoA + Acyl-carrier protein <=> CoA + Malonyl-[acyl-carrier protein] (R01626, EC 2.3.1.39). Catalysed by [acyl-carrier-protein] S-malonyltransferase: fabD (DRN02_001815).
Acetyl-CoA <=> Malonyl-CoA. ATP + Acetyl-CoA + HCO3- <=> ADP + Orthophosphate + Malonyl-CoA (R00742, EC 6.4.1.2). Catalysed by acetyl-CoA carboxylase, biotin carboxylase subunit: accC (DRN02_001125); acetyl-CoA carboxylase carboxyl transferase subunit alpha: DRN02_002340; acetyl-CoA carboxylase carboxyl transferase subunit beta: DRN02_003260; acetyl-CoA carboxylase biotin carboxyl carrier protein: DRN02_001130.
Acetate <=> Acetyl-CoA. ATP + Acetate + CoA <=> AMP + Diphosphate + Acetyl-CoA (R00235, EC 6.2.1.1). Catalysed by acetyl-CoA synthetase: acs (DRN02_000710), acs (DRN02_015230).
Propanoyl-CoA + Acetyl-CoA <=> 2-Methylacetoacetyl-CoA. Propanoyl-CoA + Acetyl-CoA <=> CoA + 2-Methylacetoacetyl-CoA (R00927, EC 2.3.1.16). Catalysed by acetyl-CoA acyltransferase: DRN02_006235.
cis-beta-D-Glucosyl-2-hydroxycinnamate <=> cis-2-Hydroxycinnamate. cis-beta-D-Glucosyl-2-hydroxycinnamate + H2O <=> cis-2-Hydroxycinnamate + D-Glucose (R04998, EC 3.2.1.21). Catalysed by beta-glucosidase: DRN02_002190, DRN02_004145, DRN02_006075, DRN02_015520; beta-glucosidase: DRN02_000470.
Acetaldehyde <=> Acetate. Acetaldehyde + NADP+ + H2O <=> Acetate + NADPH + H+ (R00711, EC 1.2.1.-). Catalysed by aldehyde dehydrogenase: DRN02_002485.
Malonyl-CoA <=> Dodecanoyl-[acyl-carrier protein]. Malonyl-CoA + Acetyl-CoA <=> Dodecanoyl-[acyl-carrier protein] (R11671). Catalysed by 3-oxoacyl-[acyl-carrier protein] reductase: fabG (DRN02_001820), DRN02_002605, DRN02_016110; enoyl-[acyl-carrier protein] reductase I: fabI (DRN02_009355); [acyl-carrier-protein] S-malonyltransferase: fabD.
4-Hydroxybenzoyl-CoA <=> 4-Hydroxybenzoate. 4-Hydroxybenzoyl-CoA + H2O <=> 4-Hydroxybenzoate + CoA (R01301, EC 3.1.2.23). Catalysed by 4-hydroxybenzoyl-CoA thioesterase: DRN02_014250.
L-Aspartate <=> Oxaloacetate. L-Aspartate + 2-Oxoglutarate <=> Oxaloacetate + L-Glutamate (R00355, EC 2.6.1.1). Catalysed by aspartate aminotransferase: DRN02_013750.
Oxaloacetate <=> Phosphoenolpyruvate. ATP + Oxaloacetate <=> ADP + Phosphoenolpyruvate + CO2 (R00341, EC 4.1.1.49). Catalysed by phosphoenolpyruvate carboxykinase (ATP): DRN02_003605.
Pyruvate <=> Phosphoenolpyruvate. ATP + Pyruvate <=> ADP + Phosphoenolpyruvate (R00200, EC 2.7.1.40). Catalysed by pyruvate kinase: pyk (DRN02_016285).
Pyruvate <=> Acetyl-CoA. Pyruvate + CoA + NAD+ <=> Acetyl-CoA + CO2 + NADH + H+ (R00209, EC 1.2.1.104). Catalysed by pyruvate dehydrogenase E1 component subunit alpha: pdhA (DRN02_004285); pyruvate dehydrogenase E1 component subunit beta: DRN02_004280; dihydrolipoyl dehydrogenase: lpdA; pyruvate dehydrogenase E2 component (dihydrolipoyllysine-residue acetyltransferase): DRN02_008220.
Sinapyl alcohol <=> Syringyl lignin (R03919, EC 1.11.1.21). Catalysed by catalase-peroxidase: katG (DRN02_000730), katG (DRN02_012865).
Dopamine <=> 3,4-Dihydroxyphenylacetaldehyde. Dopamine + H2O + Oxygen <=> 3,4-Dihydroxyphenylacetaldehyde + Ammonia + Hydrogen peroxide (R04300, EC 1.4.3.4). Catalysed by monoamine oxidase: DRN02_006550.
L-Tyrosine <=> 3-(4-Hydroxyphenyl)pyruvate. L-Tyrosine + 2-Oxoglutarate <=> 3-(4-Hydroxyphenyl)pyruvate + L-Glutamate (R00734, EC 2.6.1.1, 2.6.1.57, 2.6.1.9). Catalysed by aspartate aminotransferase: DRN02_013750; histidinol-phosphate aminotransferase: DRN02_004575, DRN02_013035; aromatic-amino-acid transaminase: DRN02_002220.
Coniferyl alcohol <=> Guaiacyl lignin (R02596, EC 1.11.1.21). Catalysed by catalase-peroxidase: katG.
4-Coumaryl alcohol <=> p-Hydroxyphenyl lignin (R04007, EC 1.11.1.21). Catalysed by catalase-peroxidase: katG.
all-trans-Neurosporene <=> beta-Zeacarotene (R04801, EC 5.5.1.19). Catalysed by lycopene beta-cyclase: crtY.
Dimethylallyl diphosphate <=> tRNA containing 6-isopentenyladenosine. Dimethylallyl diphosphate + tRNA adenine <=> Diphosphate + tRNA containing 6-isopentenyladenosine (R01122, EC 2.5.1.75). Catalysed by tRNA dimethylallyltransferase: miaA (DRN02_017645).
Dimethylallyl diphosphate <=> 1-Hydroxy-2-methyl-2-butenyl 4-diphosphate. Dimethylallyl diphosphate + 2 Oxidized ferredoxin + H2O <=> 1-Hydroxy-2-methyl-2-butenyl 4-diphosphate + 2 Reduced ferredoxin + 2 H+ (R08210, EC 1.17.7.4). Catalysed by 4-hydroxy-3-methylbut-2-en-1-yl diphosphate reductase: DRN02_008595.
Menaquinone <=> Menaquinol. Menaquinone + H+ + NADH <=> Menaquinol + NAD+ (R02964, EC 1.6.5.2). Catalysed by NAD(P)H dehydrogenase (quinone): DRN02_008265.
Isochorismate <=> Salicylate. Isochorismate <=> Salicylate + Pyruvate (R06602, EC 4.2.99.21). Catalysed by isochorismate pyruvate lyase: DRN02_011425, DRN02_014550.
Phylloquinol <=> Phylloquinone. Phylloquinone + NADH + H+ <=> Phylloquinol + NAD+ (R03816, EC 1.6.5.2). Catalysed by NAD(P)H dehydrogenase (quinone): DRN02_008265.
Diacetyl <=> (S)-Acetoin. Diacetyl + NADH + H+ <=> (S)-Acetoin + NAD+ (R09078, EC 1.1.1.304). Catalysed by meso-butanediol dehydrogenase / (S,S)-butanediol dehydrogenase / diacetyl reductase: DRN02_002530; meso-butanediol dehydrogenase / (S,S)-butanediol dehydrogenase / diacetyl reductase: DRN02_006100.
L-Valine <=> 3-Methyl-2-oxobutanoic acid. L-Valine + H2O + NAD+ <=> 3-Methyl-2-oxobutanoic acid + Ammonia + NADH + H+ (R01434, EC 1.4.1.9). Catalysed by leucine dehydrogenase: DRN02_009905, DRN02_017880.
L-Isoleucine <=> (S)-3-Methyl-2-oxopentanoic acid. L-Isoleucine + NAD+ + H2O <=> (S)-3-Methyl-2-oxopentanoic acid + Ammonia + NADH + H+ (R02196, EC 1.4.1.9). Catalysed by leucine dehydrogenase: DRN02_009905, DRN02_017880.
2-Oxoglutarate <=> Succinyl-CoA. 2-Oxoglutarate + CoA + NAD+ <=> Succinyl-CoA + CO2 + NADH + H+ (R08549, EC 1.2.1.105). Catalysed by 2-oxoglutarate dehydrogenase E1 component: DRN02_016255; dihydrolipoyl dehydrogenase: lpdA; 2-oxoglutarate dehydrogenase E2 component (dihydrolipoamide succinyltransferase): odhB (DRN02_016260).
L-Glutamate <=> 2-Oxoglutarate. 2 L-Glutamate + NADP+ <=> L-Glutamine + 2-Oxoglutarate + NADPH + H+ (R00114, EC 1.4.1.13). Catalysed by glutamate synthase (NADPH) large chain: gltB (DRN02_012350); glutamate synthase (NADPH) small chain: DRN02_012360.
L-Glutamate <=> L-Glutamyl 5-phosphate. ATP + L-Glutamate <=> ADP + L-Glutamyl 5-phosphate (R00239, EC 2.7.2.11). Catalysed by glutamate 5-kinase: DRN02_007870.
L-Glutamate <=> N-Acetyl-L-glutamate. Acetyl-CoA + L-Glutamate <=> CoA + N-Acetyl-L-glutamate (R00259, EC 2.3.1.1). Catalysed by glutamate N-acetyltransferase / amino-acid N-acetyltransferase: argJ (DRN02_005480).
N-Acetyl-L-glutamate <=> N-Acetyl-L-glutamate 5-phosphate. ATP + N-Acetyl-L-glutamate <=> ADP + N-Acetyl-L-glutamate 5-phosphate (R02649, EC 2.7.2.8). Catalysed by acetylglutamate kinase: argB (DRN02_012750).
Uroporphyrinogen I <=> Coproporphyrinogen I. Uroporphyrinogen I <=> Coproporphyrinogen I + 4 CO2 (R04972, EC 4.1.1.37). Catalysed by uroporphyrinogen decarboxylase: DRN02_013545.
Heme <=> Heme O. Heme + H2O + trans,trans-Farnesyl diphosphate <=> Heme O + Diphosphate (R07411, EC 2.5.1.141). Catalysed by heme o synthase: DRN02_013840.
Heme O <=> Heme A. Heme O + H2O + 2 Acceptor <=> Heme A + 2 Reduced acceptor (R07412, EC 1.17.99.9). Catalysed by heme a synthase: DRN02_004120.
Heme <=> Biliverdin-IX-delta. Heme + 3 Reduced acceptor + 3 Oxygen <=> Biliverdin-IX-delta + CO + Fe2+ + 3 Acceptor + 3 H2O (R11816, EC 1.14.99.58). Catalysed by heme oxygenase (biliverdin-IX-beta and delta-forming): DRN02_000670.
3-Phospho-D-glycerate <=> 3-Phospho-D-glyceroyl phosphate. ATP + 3-Phospho-D-glycerate <=> ADP + 3-Phospho-D-glyceroyl phosphate (R01512, EC 2.7.2.3). Catalysed by phosphoglycerate kinase: DRN02_005875.
3-Phospho-D-glycerate <=> 3-Phosphonooxypyruvate. 3-Phospho-D-glycerate + NAD+ <=> 3-Phosphonooxypyruvate + NADH + H+ (R01513, EC 1.1.1.95). Catalysed by D-3-phosphoglycerate dehydrogenase / 2-oxoglutarate reductase: DRN02_009395.
L-Serine <=> Pyruvate. L-Serine <=> Pyruvate + Ammonia (R00220, EC 4.3.1.17, 4.3.1.19). Catalysed by L-serine dehydratase: DRN02_000815, DRN02_004815; threonine dehydratase: DRN02_006610, DRN02_007085.
L-Serine <=> O-Phospho-L-serine. O-Phospho-L-serine + H2O <=> L-Serine + Orthophosphate (R00582, EC 3.1.3.3). Catalysed by phosphoserine phosphatase: serB (DRN02_017650).
O-Phospho-L-serine <=> 3-Phosphonooxypyruvate. O-Phospho-L-serine + 2-Oxoglutarate <=> 3-Phosphonooxypyruvate + L-Glutamate (R04173, EC 2.6.1.52). Catalysed by phosphoserine aminotransferase: DRN02_009400.
L-Cystathionine <=> L-Homocysteine. L-Cystathionine + H2O <=> L-Homocysteine + Ammonia + Pyruvate (R01286, EC 4.4.1.13). Catalysed by cysteine-S-conjugate beta-lyase: metC (DRN02_010385).
L-Homocysteine <=> L-Methionine. 5-Methyltetrahydrofolate + L-Homocysteine <=> Tetrahydrofolate + L-Methionine (R00946, EC 2.1.1.13). Catalysed by 5-methyltetrahydrofolate--homocysteine methyltransferase: metH (DRN02_007135), DRN02_007140.
2-(2'-Methylthio)ethylmalic acid <=> 3-(2'-Methylthio)ethylmalic acid (R08620, EC 4.2.1.170). Catalysed by 3-isopropylmalate/(R)-2-methylmalate dehydratase large subunit: leuC.
2-Oxo-5-methylthiopentanoic acid <=> Homomethionine. 2-Oxo-5-methylthiopentanoic acid + L-Amino acid <=> Homomethionine + 2-Oxo acid (R08622, EC 2.6.1.-). Catalysed by branched-chain amino acid aminotransferase: DRN02_004050.
2-Phospho-D-glycerate <=> Phosphoenolpyruvate. 2-Phospho-D-glycerate <=> Phosphoenolpyruvate + H2O (R00658, EC 4.2.1.11). Catalysed by enolase 1/2/3: DRN02_003180.
2-Phospho-D-glycerate <=> 3-Phospho-D-glycerate (R01518, EC 5.4.2.11). Catalysed by 2,3-bisphosphoglycerate-dependent phosphoglycerate mutase: DRN02_011700.
Ammonia <=> L-Glutamine. L-Glutamine + H2O <=> L-Glutamate + Ammonia (R00256, EC 3.5.1.2, 6.3.5.5). Catalysed by glutaminase: DRN02_015105; carbamoyl-phosphate synthase large subunit: carB; carbamoyl-phosphate synthase small subunit: carA; phosphoribosylformylglycinamidine synthase subunit PurQ / glutaminase: purQ (DRN02_017185).
L-Proline <=> (S)-1-Pyrroline-5-carboxylate. L-Proline + NAD+ <=> (S)-1-Pyrroline-5-carboxylate + NADH + H+ (R01248, EC 1.5.1.2). Catalysed by pyrroline-5-carboxylate reductase: proC (DRN02_004060).
L-Proline <=> (S)-1-Pyrroline-5-carboxylate. L-Proline + NADP+ <=> (S)-1-Pyrroline-5-carboxylate + NADPH + H+ (R01251, EC 1.5.1.2). Catalysed by pyrroline-5-carboxylate reductase: proC.
L-Proline <=> (S)-1-Pyrroline-5-carboxylate. L-Proline + Quinone <=> (S)-1-Pyrroline-5-carboxylate + Hydroquinone (R01253, EC 1.5.5.2). Catalysed by RHH-type transcriptional regulator, proline utilization regulon repressor / proline dehydrogenase / delta 1-pyrroline-5-carboxylate dehydrogenase: DRN02_008505.
CDP-diacylglycerol <=> Phosphatidylserine. CDP-diacylglycerol + L-Serine <=> CMP + Phosphatidylserine (R01800, EC 2.7.8.8). Catalysed by CDP-diacylglycerol---serine O-phosphatidyltransferase: pssA (DRN02_004890).
Phosphatidylserine <=> Phosphatidylethanolamine. Phosphatidylserine <=> Phosphatidylethanolamine + CO2 (R02055, EC 4.1.1.65). Catalysed by phosphatidylserine decarboxylase: DRN02_004895, psd (DRN02_017530).
Phosphatidate <=> CDP-diacylglycerol. CTP + Phosphatidate <=> Diphosphate + CDP-diacylglycerol (R01799, EC 2.7.7.41). Catalysed by phosphatidate cytidylyltransferase: DRN02_004855.
Phosphatidate <=> 1-Acyl-sn-glycerol 3-phosphate. Phosphatidate + CoA <=> 1-Acyl-sn-glycerol 3-phosphate + Acyl-CoA (R02241, EC 2.3.1.51). Catalysed by 1-acyl-sn-glycerol-3-phosphate acyltransferase: DRN02_013045.
Phosphatidylcholine <=> 1,2-Diacyl-sn-glycerol. Phosphatidylcholine + H2O <=> 1,2-Diacyl-sn-glycerol + Choline phosphate (R01312, EC 3.1.4.3). Catalysed by phospholipase C: DRN02_000510.
Phosphatidylethanolamine <=> 1,2-Diacyl-sn-glycerol. Phosphatidylethanolamine + H2O <=> 1,2-Diacyl-sn-glycerol + Ethanolamine phosphate (R02052, EC 3.1.4.3). Catalysed by phospholipase C: DRN02_000510.
Phosphatidylethanolamine <=> Phosphatidyl-N-methylethanolamine. S-Adenosyl-L-methionine + Phosphatidylethanolamine <=> S-Adenosyl-L-homocysteine + Phosphatidyl-N-methylethanolamine (R02056, EC 2.1.1.17). Catalysed by phosphatidylethanolamine/phosphatidyl-N-methylethanolamine N-methyltransferase: DRN02_017545.
Phosphatidyl-N-methylethanolamine <=> Phosphatidyl-N-dimethylethanolamine. S-Adenosyl-L-methionine + Phosphatidyl-N-methylethanolamine <=> S-Adenosyl-L-homocysteine + Phosphatidyl-N-dimethylethanolamine (R03424, EC 2.1.1.71). Catalysed by phosphatidylethanolamine/phosphatidyl-N-methylethanolamine N-methyltransferase: DRN02_017545.
Phosphatidyl-N-dimethylethanolamine <=> Phosphatidylcholine. S-Adenosyl-L-methionine + Phosphatidyl-N-dimethylethanolamine <=> S-Adenosyl-L-homocysteine + Phosphatidylcholine (R01320, EC 2.1.1.71). Catalysed by phosphatidylethanolamine/phosphatidyl-N-methylethanolamine N-methyltransferase: DRN02_017545.
